Lactobacillus fermentum strain 279 (Tjmoutinho/Lactobacillus): Lysine degradation
Organism: Limosilactobacillus fermentum
3 reactions and 2 genes.
The model file names no subsystems; reactions are grouped by the subsystem or pathway that their identifiers have in BiGG, VMH, KEGG or MetaCyc, so a group may be only a fragment of its pathway.

reaction | equation | compartment | EC | gene rule | PMID
L-3-Aminobutyryl-CoA ammonia-lyase | L-3-Aminobutyryl-CoA ⇌ NH3 + H+ + Crotonyl-CoA | cytosol | 4.3.1.14 | 1613_._165_._peg_._1772 | -
6-Amino-2-oxohexanoate cyclation | 2-Oxo-6-aminocaproate → H2O + H+ + delta1-Piperideine-2-carboxylate | cytosol | - | - | -
N2-(D-1-carboxylethyl)-L-lysine:NADP+ oxidoreductase (L-lysine-forming) | H2O + NADP + Lysopine ⇌ NADPH + Pyruvate + L-Lysine + H+ | cytosol | 1.5.1.16 | 1613_._165_._peg_._646 | -